Folate metabolism in Streptococcus pneumoniae GA49542
Subsystem of AGORA2 Streptococcus pneumoniae GA49542, a genome-scale metabolic model of Streptococcus pneumoniae GA49542, version 2.01. It holds 23 reactions and 17 genes.

1. 4-amino-4-deoxychorismate synthase (ADCS), EC 2.6.1.85
   chorismate + L-glutamine => 4-amino-4-deoxychorismate + L-glutamate  (cytosol)
   Genes: 760855.3.1782_21.peg or 760855.3.620_22.peg
   MetaNetX MNXR30623

2. 4-aminobenzoate synthase (ADCL), EC 4.1.3.38
   4-amino-4-deoxychorismate => 4-Aminobenzoate + H+ + Pyruvate  (cytosol)
   Genes: 760855.3.620_22.peg
   MetaNetX MNXR467

3. dihydropteroate synthase (DHPS), EC 2.5.1.15
   2-Amino-4-hydroxy-6-hydroxymethyl-7,8-dihydropteridine + 4-Aminobenzoate => Dihydropteroate + H2O  (cytosol)
   Genes: CN72_RS04660
   MetaNetX MNXR1587

4. dihydrofolate synthase (DHFS), EC 6.3.2.12
   ATP + Dihydropteroate + L-glutamate => ADP + 7,8-Dihydrofolate + H+ + phosphate  (cytosol)
   Genes: 760855.3.181_11_19.peg or 760855.3.271_11_19.peg
   MetaNetX MNXR32670

5. dihydrofolate reductase (DHFOR2), EC 1.5.1.3
   7,8-Dihydrofolate + NADP+ <=> Folate + NADPH  (cytosol)
   Genes: CN72_RS10655
   MetaNetX MNXR2269

6. Dihydrofolate Reductase (DHFR), EC 1.5.1.3
   7,8-Dihydrofolate + H+ + NADPH <=> NADP+ + 5,6,7,8-Tetrahydrofolate  (cytosol)
   Genes: 760855.3.1539_12.peg
   Rhea 15012; KEGG R00939; MetaNetX MNXR97401

7. TetrahydrofolateL-glutamate gamma-ligase (ADP-forming) (FPGS_tm), EC 6.3.2.17
   ATP + L-glutamate + 5,6,7,8-Tetrahydrofolate => ADP + H+ + phosphate + Tetrahydrofolyl-[Glu](2)  (cytosol)
   Genes: 760855.3.181_11_19.peg or 760855.3.271_11_19.peg
   MetaNetX MNXR82872

8. Formate-Tetrahydrofolate Ligase (FTHFL), EC 6.3.2.17
   ATP + Formate + 5,6,7,8-Tetrahydrofolate => 10-Formyltetrahydrofolate + ADP + phosphate  (cytosol)
   Genes: CN72_RS08945
   MetaNetX MNXR2319

9. Folylpolyglutamate Synthetase (10Fthf) (FPGS7), EC 6.3.2.17
   10-Formyltetrahydrofolate + ATP + 4 L-glutamate => 10-formyltetrahydrofolate-[Glu](5) + ADP + 3 H2O + H+ + phosphate  (cytosol)
   Genes: (CN72_RS04665 or CN72_RS04215) and (CN72_RS04665 or CN72_RS04215)
   MetaNetX MNXR81305

10. Methenyltetrahydrofolate Cyclohydrolase (MTHFC), EC 3.5.4.9
   H2O + 5,10-Methenyltetrahydrofolate <=> 10-Formyltetrahydrofolate + H+  (cytosol)
   Genes: CN72_RS08945 or (CN72_RS07005 and CN72_RS07005)
   Rhea 23703; KEGG R01655; MetaNetX MNXR101748

11. dihydropteroate synthase (FOLD3), EC 2.5.1.15
   2-Amino-4-hydroxy-6-hydroxymethyl-7,8-dihydropteridine diphosphate + 4-Aminobenzoate => Dihydropteroate + Diphosphate  (cytosol)
   Genes: 760855.3.270.peg
   MetaNetX MNXR69004

12. Meso-diaminopimelate D-dehydrogenase (DAPMDH), EC 1.4.1.16
   meso-2,6-Diaminoheptanedioate + H2O + NADP+ <=> H+ + L-2-Amino-6-oxopimelate + NADPH + Ammonium  (cytosol)
   Genes: 760855.3.1934.peg
   MetaNetX MNXR93769

13. Dihydroneopterin triphosphate pyrophosphatase (DNTPPA), EC 3.6.1.-
   7,8-dihydroneopterin 3-triphosphate(4-) + H2O => Dihydroneopterin monophosphate + H+ + Diphosphate  (cytosol)
   MetaNetX MNXR1717

14. Dihydroneopterin monophosphate dephosphorylase (DNMPPA), EC 3.6.1.-
   Dihydroneopterin monophosphate + H2O => Dihydroneopterin + phosphate  (cytosol)
   MetaNetX MNXR1716

15. dihydroneopterin aldolase (DHNPA), EC 4.1.2.25
   Dihydroneopterin => 2-Amino-4-hydroxy-6-hydroxymethyl-7,8-dihydropteridine + glycolaldehyde  (cytosol)
   Genes: 760855.3.273_7.peg
   MetaNetX MNXR1567

16. 2-amino-4-hydroxy-6-hydroxymethyldihydropteridine diphosphokinase (HPPK), EC 2.7.6.3
   2-Amino-4-hydroxy-6-hydroxymethyl-7,8-dihydropteridine + ATP => 2-Amino-4-hydroxy-6-hydroxymethyl-7,8-dihydropteridine diphosphate + AMP + H+  (cytosol)
   Genes: 760855.3.273_7.peg
   MetaNetX MNXR55638

17. 5-Formethyltetrahydrofolate Cyclo-Ligase (FTHFCL), EC 6.3.3.2
   5-formyltetrahydrofolate(2-) + ATP => ADP + 5,10-Methenyltetrahydrofolate + phosphate  (cytosol)
   Genes: CN72_RS13390
   Rhea 10491; KEGG R02301; MetaNetX MNXR99668

18. Methylenetetrahydrofolate Dehydrogenase (NADP) (MTHFD), EC 1.5.1.5
   5,10-Methylenetetrahydrofolate + NADP+ <=> 5,10-Methenyltetrahydrofolate + NADPH  (cytosol)
   Genes: CN72_RS07005 and CN72_RS07005
   Rhea 22815; KEGG R01220; MetaNetX MNXR101749

19. methylenetetrahydrofolate reductase NADPH2 (METFR), EC 1.5.1.20
   5-Methyltetrahydrofolate + NADP+ <=> 2 H+ + 5,10-Methylenetetrahydrofolate + NADPH  (cytosol)
   Genes: CN72_RS05960
   MetaNetX MNXR3645

20. GTP 7, 8-8, 9-Dihydrolase (r0120), EC 3.5.4.16
   GTP + H2O => Formamidopyrimidine nucleoside triphosphate  (cytosol)
   Genes: CN72_RS04670
   MetaNetX MNXR2834

21. Formamidopyrimidine Nucleoside Triphosphate 7, 8-8, 9-Dihydrolase (r0775), EC 3.5.4.16
   Formamidopyrimidine nucleoside triphosphate + H2O => 2,5-Diaminopyrimidine nucleoside triphosphate + Formate + H+  (cytosol)
   Genes: CN72_RS04670
   MetaNetX MNXR85297

22. GTP 7, 8-8, 9-Dihydrolase (r0777), EC 3.5.4.16
   2,5-Diaminopyrimidine nucleoside triphosphate => 2,5-Diamino-6-(5-triphosphoryl-3,4-trihydroxy-2-oxopentyl)- amino-4-oxopyrimidine  (cytosol)
   Genes: CN72_RS04670
   MetaNetX MNXR74388

23. 2-Amino-4-Hydroxy-6- (Erythro-1, 2, 3-Trihydroxypropyl) Dihydropteridine Triphosphate 7, 8-8, 9-Dihydrolase (r0708), EC 3.5.4.16
   7,8-dihydroneopterin 3-triphosphate(4-) + H2O => 2,5-Diamino-6-(5-triphosphoryl-3,4-trihydroxy-2-oxopentyl)- amino-4-oxopyrimidine  (cytosol)
   Genes: CN72_RS04670
   MetaNetX MNXR74304